# De Novo Triacylglycerol Biosynthesis TG(22:0/15:0/i-22:0) (SMP0102514, PW103554)

Organism: Mus musculus
Category: Metabolic

## Steps
1. NADH + Dihydroxyacetone phosphate + Hydrogen Ion => NAD + Glycerol 3-phosphate; enzyme: Glycerol-3-phosphate dehydrogenase [NAD(+)], cytoplasmic (Gpd1)
2. Docosanoyl-CoA + Glycerol 3-phosphate => Coenzyme A + LPA(22:0/0:0); enzyme: Glycerol-3-phosphate acyltransferase 1, mitochondrial (Gpam)
3. Transport: LPA(22:0/0:0) [Mitochondrial Outer Membrane] => LPA(22:0/0:0) [Endoplasmic Reticulum Membrane]
4. Pentadecanoyl-CoA + LPA(22:0/0:0) => Coenzyme A + PA(22:0/15:0); enzyme: 1-acyl-sn-glycerol-3-phosphate acyltransferase beta (Agpat2)
5. Water + PA(22:0/15:0) => DG(22:0/15:0/0:0) + Phosphate; enzyme: Phosphatidate phosphatase LPIN1 (Lpin1)
6. DG(22:0/15:0/0:0) + Isodocosanoyl-CoA => Coenzyme A + TG(22:0/15:0/i-22:0); enzyme: Diacylglycerol O-acyltransferase 1 (Dgat1)

## Linked pathways
Glycolysis via Dihydroxyacetone phosphate

## Proteins
Diacylglycerol O-acyltransferase 1 (Dgat1, Q9Z2A7); Glycerol-3-phosphate acyltransferase 1, mitochondrial (Gpam, Q61586); Phosphatidate phosphatase LPIN1 (Lpin1, Q91ZP3); 1-acyl-sn-glycerol-3-phosphate acyltransferase beta (Agpat2, Q8K3K7); Glycerol-3-phosphate dehydrogenase [NAD(+)], cytoplasmic (Gpd1, P13707)

## Metabolites
Coenzyme A; DG(22:0/15:0/0:0); Dihydroxyacetone phosphate; Docosanoyl-CoA; Glycerol 3-phosphate; Hydrogen Ion; Isodocosanoyl-CoA; LPA(22:0/0:0); NAD; NADH; PA(22:0/15:0); Pentadecanoyl-CoA; Phosphate; TG(22:0/15:0/i-22:0); Water

## Description
A triglyceride (TG, triacylglycerol, TAG, or triacylglyceride) is an ester derived from glycerol and three fatty acids. Triglycerides are the main constituents of body fat in humans and other animals, as well as vegetable fat. They are also present in the blood to enable the bidirectional transference of adipose fat and blood glucose from the liver, and are a major component of human skin oils (Wikipedia). De novo biosynthesis of triglycerides is also known as the phosphatidic acid pathway, and it is mainly associated with the liver and adipose tissue. All membrane-localized enzymes are coloured dark green in the image. First, dihydroxyacetone phosphate (or glycerone phosphate) from glycolysis is used by the cytosolic enzyme glycerol-3-phosphate dehydrogenase [NAD(+)] to synthesize sn-glycerol 3-phosphate. Second, the mitochondrial outer membrane enzyme glycerol-3-phosphate acyltransferase esterifies an acyl-group to the sn-1 position of sn-glycerol 3-phosphate to form 1-acyl-sn-glycerol 3-phosphate (lysophosphatidic acid or LPA). The next three steps are localized to the endoplasmic reticulum membrane. The enzyme 1-acyl-sn-glycerol-3-phosphate acyltransferase converts LPA into phosphatidic acid (1,2-diacyl-sn-glycerol 3-phosphate) by esterifying an acyl-group to the sn-2 position of the glycerol backbone. Next, magnesium-dependent phosphatidate phosphatase catalyzes the conversion of phosphatidic acid into diacylglycerol. Last, the enzyme diacylglycerol O-acyltransferase synthesizes triacylglycerol from diacylglycerol and a fatty acyl-CoA.